Pantothenate and CoA biosynthesis in Yarrowia lipolytica
Subsystem of iYali_411 (rhto-GEM), a genome-scale metabolic model of Yarrowia lipolytica. It holds 25 reactions and 16 genes.

1. 2-aceto-2-hydroxybutanoate synthase (y000016), EC 2.2.1.6
   2-oxobutanoate + H+ + pyruvate -> (S)-2-acetyl-2-hydroxybutanoate + CO2  (mitochondrion)
   Genes: YALI0C00253g or (YALI0C09636g and YALI0C00253g)
   Evidence: PMID 8972574
   Note: Reaction included due to orthology and bidirectional BLAST with S. cerevisiae gene, added by getModelFromHomology, manual curated grRules

2. ketol-acid reductoisomerase (2-aceto-2-hydroxybutanoate) (y000669), EC 1.1.1.86
   (S)-2-acetyl-2-hydroxybutanoate + H+ + NADPH -> (2R,3R)-2,3-dihydroxy-3-methylpentanoate + NADP(+)  (mitochondrion)
   Genes: YALI0D03135g
   Evidence: PMID 3027658
   Note: Reaction included due to orthology and bidirectional BLAST with S. cerevisiae gene, added by getModelFromHomology

3. dihydroxy-acid dehydratase (2,3-dihydroxy-3-methylpentanoate) (y000353), EC 4.2.1.9
   (2R,3R)-2,3-dihydroxy-3-methylpentanoate -> (S)-3-methyl-2-oxopentanoate + H2O  (mitochondrion)
   Genes: YALI0C23408g
   Evidence: PMID 14576278
   Note: Reaction included due to orthology and bidirectional BLAST with S. cerevisiae gene, added by getModelFromHomology

4. isoleucine transaminase (y000664), EC 2.6.1.42
   2-oxoglutarate + L-isoleucine <-> (S)-3-methyl-2-oxopentanoate + L-glutamate  (mitochondrion)
   Genes: YALI0D01265g
   Evidence: PMID 8798704
   Note: Reaction included due to orthology and bidirectional BLAST with S. cerevisiae gene, added by getModelFromHomology

5. leucine transaminase (y000700), EC 2.6.1.42
   2-oxoglutarate + L-leucine <-> 4-methyl-2-oxopentanoate + L-glutamate  (mitochondrion)
   Genes: YALI0D01265g
   Evidence: PMID 8798704
   Note: Reaction included due to orthology and bidirectional BLAST with S. cerevisiae gene, added by getModelFromHomology

6. valine transaminase, mitochondiral (y001088), EC 2.6.1.42
   2-oxoglutarate + L-valine <-> 3-methyl-2-oxobutanoate + L-glutamate  (mitochondrion)
   Genes: YALI0D01265g
   Evidence: PMID 9748245
   Note: Reaction included due to orthology and bidirectional BLAST with S. cerevisiae gene, added by getModelFromHomology

7. 3-methyl-2-oxobutanoate hydroxymethyltransferase (y000063), EC 2.1.2.11
   3-methyl-2-oxobutanoate + 5,10-methylenetetrahydrofolate + H2O -> 2-dehydropantoate + THF  (mitochondrion)
   Genes: YALI0B18898g
   Note: Reaction included due to orthology and bidirectional BLAST with S. cerevisiae gene, added by getModelFromHomology

8. 2-dehydropantoate 2-reductase (y000019), EC 1.1.1.169
   H+ + NADPH + 2-dehydropantoate -> (R)-pantoate + NADP(+)  (cytoplasm)
   Genes: YALI0F20900g
   Note: Reaction curated in iYali4.0

9. pantothenate synthase (y000843), EC 6.3.2.1
   (R)-pantoate + ATP + beta-alanine -> (R)-pantothenate + AMP + diphosphate + H+  (cytoplasm)
   Genes: YALI0B06006g
   Note: Reaction included due to orthology and bidirectional BLAST with S. cerevisiae gene, added by getModelFromHomology

10. pantothenate kinase (y000842), EC 2.7.1.33
   (R)-pantothenate + ATP -> (R)-4'-phosphopantothenic acid + ADP + H+  (cytoplasm)
   Genes: YALI0D25476g
   Note: Reaction included due to orthology and bidirectional BLAST with S. cerevisiae gene, added by getModelFromHomology

11. phosphopantothenate-cysteine ligase (y000905), EC 6.3.2.5
   (R)-4'-phosphopantothenic acid + CTP + L-cysteine -> CMP + diphosphate + H+ + N-[(R)-4-phosphonopantothenoyl]-L-cysteine  (cytoplasm)
   Genes: YALI0C06996g
   Note: Reaction included due to bidirectional BLAST with S. cerevisiae gene, added by getModelFromHomology

12. phosphopantothenoylcysteine decarboxylase (y000906), EC 4.1.1.36
   H+ + N-[(R)-4-phosphonopantothenoyl]-L-cysteine -> CO2 + pantetheine 4'-phosphate  (cytoplasm)
   Genes: (YALI0E06413g and YALI0C06281g) or YALI0E06413g
   Note: Reaction included due to orthology and bidirectional BLAST with S. cerevisiae gene, added by getModelFromHomology, manual curated grRules

13. pantetheine-phosphate adenylyltransferase (y000841), EC 2.7.7.3
   ATP + H+ + pantetheine 4'-phosphate -> 3'-dephospho-CoA + diphosphate  (cytoplasm)
   Genes: YALI0D19426g
   Evidence: PMID 19266201
   Note: Reaction included due to orthology with S. cerevisiae gene, added by getModelFromHomology

14. 2-oxo-4-methyl-3-carboxypentanoate decarboxylation (y000029), EC 2.6.1.42
   (2S)-2-isopropyl-3-oxosuccinate + H+ -> 4-methyl-2-oxopentanoate + CO2  (cytoplasm)
   Genes: YALI0D01265g
   Note: Reaction included due to orthology and bidirectional BLAST with S. cerevisiae gene, added by getModelFromHomology

15. leucine transaminase (y000699), EC 2.6.1.42
   2-oxoglutarate + L-leucine <-> 4-methyl-2-oxopentanoate + L-glutamate  (cytoplasm)
   Genes: YALI0D01265g
   Evidence: PMID 9748245
   Note: Reaction included due to orthology and bidirectional BLAST with S. cerevisiae gene, added by getModelFromHomology

16. isoleucine transaminase (y000663), EC 2.6.1.42
   2-oxoglutarate + L-isoleucine <-> (S)-3-methyl-2-oxopentanoate + L-glutamate  (cytoplasm)
   Genes: YALI0D01265g
   Evidence: PMID 8798704
   Note: Reaction included due to orthology and bidirectional BLAST with S. cerevisiae gene, added by getModelFromHomology

17. valine transaminase (y001087), EC 2.6.1.42
   2-oxoglutarate + L-valine <-> 3-methyl-2-oxobutanoate + L-glutamate  (cytoplasm)
   Genes: YALI0D01265g
   Evidence: PMID 9748245
   Note: Reaction included due to orthology and bidirectional BLAST with S. cerevisiae gene, added by getModelFromHomology

18. 2-oxo-4-methyl-3-carboxypentanoate decarboxylation (y000030), EC 2.6.1.42
   (2S)-2-isopropyl-3-oxosuccinate + H+ -> 4-methyl-2-oxopentanoate + CO2  (mitochondrion)
   Genes: YALI0D01265g
   Note: Reaction included due to orthology and bidirectional BLAST with S. cerevisiae gene, added by getModelFromHomology

19. acetolactate synthase (y000097), EC 2.2.1.6
   H+ + 2 pyruvate -> 2-acetyllactic acid + CO2  (mitochondrion)
   Genes: YALI0C00253g or (YALI0C09636g and YALI0C00253g)
   Evidence: PMID 8972574
   Note: Reaction included due to orthology and bidirectional BLAST with S. cerevisiae gene, added by getModelFromHomology, manual curated grRules

20. acetohydroxy acid isomeroreductase (y000096), EC 1.1.1.86
   2-acetyllactic acid + H+ + NADPH -> (R)-2,3-dihydroxy-3-methylbutanoate + NADP(+)  (mitochondrion)
   Genes: YALI0D03135g
   Evidence: PMID 8972574
   Note: Reaction included due to orthology and bidirectional BLAST with S. cerevisiae gene, added by getModelFromHomology

21. dihydroxy-acid dehydratase (2,3-dihydroxy-3-methylbutanoate) (y000352), EC 4.2.1.9
   (R)-2,3-dihydroxy-3-methylbutanoate -> 3-methyl-2-oxobutanoate + H2O  (mitochondrion)
   Genes: YALI0C23408g
   Evidence: PMID 14576278
   Note: Reaction included due to orthology and bidirectional BLAST with S. cerevisiae gene, added by getModelFromHomology

22. dephospho-CoA kinase (y000334), EC 2.7.1.24
   3'-dephospho-CoA + ATP -> ADP + CoA + H+  (mitochondrion)
   Genes: YALI0F09625g
   Note: Reaction included due to orthology and bidirectional BLAST with S. cerevisiae gene, added by getModelFromHomology

23. L-aminoadipate-semialdehyde dehydrogenase (NADPH) (y000678), EC 1.2.1.31, 1.2.1.95, 2.7.8.7
   ATP + H+ + L-2-aminoadipate + NADPH -> AMP + diphosphate + L-allysine + NADP(+)  (cytoplasm)
   Genes: YALI0E06457g and YALI0E09306g
   Evidence: PMID 3928261
   Note: Reaction included due to orthology with S. cerevisiae gene, added by getModelFromHomology

24. ATP:pantothenate 4'-phosphotransferase (y200015), EC 2.7.1.33
   ATP + pantetheine -> ADP + H+ + pantetheine 4'-phosphate  (cytoplasm)
   Genes: YALI0D25476g
   Note: Reaction curated by previous model reconstruction (iNL895, iYL619_PCP, etc.)

25. ATP:pantothenate 4'-phosphotransferase (y200016), EC 2.7.1.33
   ATP + N-pantothenoylcysteine -> ADP + H+ + N-[(R)-4-phosphonopantothenoyl]-L-cysteine  (cytoplasm)
   Genes: YALI0D25476g
   Note: Reaction curated by previous model reconstruction (iNL895, iYL619_PCP, etc.)

Genes: YALI0C00253g, YALI0C09636g, YALI0F20900g, YALI0D01265g, YALI0B18898g, YALI0D03135g, YALI0F09625g, YALI0C23408g, YALI0E06457g, YALI0E09306g, YALI0D19426g, YALI0D25476g, YALI0B06006g, YALI0C06996g, YALI0E06413g, YALI0C06281g